Terpenoid backbone biosynthesis in Magnetospirillum magneticum (strain AMB-1 / ATCC 700264)
Subsystem of Path2Models BMID000000141680, a genome-scale metabolic model of Magnetospirillum magneticum (strain AMB-1 / ATCC 700264). It holds 17 reactions and 24 genes.
The model assigns no subsystems; reactions are grouped by the KEGG pathway of their KEGG reaction, so a group may be only a fragment of its pathway. Arrows are two-way because the pipeline did not curate directions.

reaction | equation | compartment | EC | gene rule | PMID
MNXR341_i: Acetyl-CoA:acetyl-CoA C-acetyltransferase | CoA + acetoacetyl-CoA(4-) <=> 2 acetyl-CoA(4-) | intracellular | 2.3.1.16, 2.3.1.9 | amb0842 or amb2595 or amb3598 | -
MNXR1819_i: 1-Deoxy-D-xylulose-5-phosphate pyruvate-lyase (carboxylating) | H(+) + pyruvate + D-glyceraldehyde 3-phosphate <=> CO(2) + 1-deoxy-D-xylulose 5-phosphate(2-) | intracellular | 2.2.1.7 | amb2904 or MetaCyc_GJNU_2937_MONOMER | -
MNXR1818_i: 1-Deoxy-D-xylulose-5-phosphate isomeroreductase | H(+) + NADPH + 1-deoxy-D-xylulose 5-phosphate(2-) <=> 2-C-methyl-D-erythritol 4-phosphate(2-) + NADP(+) | intracellular | 1.1.1.267 | amb2492 or MetaCyc_GJNU_2522_MONOMER | -
MNXR3483_i: CTP: 2-C-Methyl-D-erythritol 4-phosphate cytidylyltransferase | H(+) + diphosphate(3-) + 4-CDP-2-C-methyl-D-erythritol(2-) <=> H(+) + 2-C-methyl-D-erythritol 4-phosphate(2-) + CTP(3-) | intracellular | 2.7.7.60 | amb2363 or MetaCyc_GJNU_2391_MONOMER | -
MNXR57608_i: dimethyallyl diphosphate:NADP+ oxidoreductase | Dimethylallyl diphosphate + H2O + NADP(+) <=> H(+) + NADPH + 1-hydroxy-2-methyl-2-(E)-butenyl 4-diphosphate | intracellular | 1.17.1.2 | amb0764 or MetaCyc_GJNU_772_MONOMER | -
MNXR57061_i: (E)-4-hydroxy-3-methylbut-2-en-1-yl-diphosphate:oxidized ferredoxin oxidoreductase (hydrating) | H(+) + 2-C-methyl-D-erythritol 2,4-cyclic diphosphate(2-) + 2 reduced ferredoxin <=> 2 oxidized ferredoxin + H2O + 1-hydroxy-2-methyl-2-(E)-butenyl 4-diphosphate | intracellular | 1.17.7.1 | amb1616 or MetaCyc_GJNU_1633_MONOMER | -
MNXR55241_i: R08210 | Dimethylallyl diphosphate + H2O + NAD(+) <=> H(+) + NADH(2-) + 1-hydroxy-2-methyl-2-(E)-butenyl 4-diphosphate | intracellular | 1.17.1.2 | amb0764 | -
MNXR57060_i: isopentenyl-diphosphate:NAD(P)+ oxidoreductase | H2O + NADP(+) + Isopentenyl diphosphate <=> H(+) + NADPH + 1-hydroxy-2-methyl-2-(E)-butenyl 4-diphosphate | intracellular | 1.17.1.2 | amb0764 or MetaCyc_GJNU_772_MONOMER | -
MNXR55660_i: isopentenyl-diphosphate:NAD+ oxidoreductase | H2O + NAD(+) + Isopentenyl diphosphate <=> H(+) + NADH(2-) + 1-hydroxy-2-methyl-2-(E)-butenyl 4-diphosphate | intracellular | 1.17.1.2 | amb0764 | -
MNXR1102_i: ATP:4-(Cytidine 5'-diphospho)-2-C-methyl-D-erythritol 2-phosphotransferase | H(+) + 4-CDP-2-C-methyl-D-erythritol 2-phosphate + ADP <=> 4-CDP-2-C-methyl-D-erythritol(2-) + ATP | intracellular | 2.7.1.148 | amb4435 or MetaCyc_GJNU_4489_MONOMER | -
MNXR3474_i: 2-Phospho-4-(cytidine 5'-diphospho)-2-C-methyl-D-erythritol CMP-lyase (cyclizing) | 4-CDP-2-C-methyl-D-erythritol 2-phosphate <=> 2-C-methyl-D-erythritol 2,4-cyclic diphosphate(2-) + CMP | intracellular | 4.6.1.12 | amb2363 or MetaCyc_GJNU_2391_MONOMER | -
MNXR55657_i: Isopentenyl-diphosphate delta3-delta2-isomerase | Dimethylallyl diphosphate <=> Isopentenyl diphosphate | intracellular | 5.3.3.2 | - | -
MNXR55238_i: GPPSYN-RXN | Dimethylallyl diphosphate + Isopentenyl diphosphate <=> Geranyl diphosphate + diphosphate(3-) | intracellular | 2.5.1.1, 2.5.1.10, 2.5.1.29 | amb2903 | -
MNXR55607_i: Geranyl-diphosphate:isopentenyl-diphosphate geranyltrans-transferase | Geranyl diphosphate + Isopentenyl diphosphate <=> diphosphate(3-) + Farnesyl diphosphate | intracellular | 2.5.1.1, 2.5.1.10, 2.5.1.29 | amb2903 | -
MNXR55990_i: (2E,6E)-farnesyl-diphosphate:isopentenyl-diphosphate cistransferase (adding 8 isopentenyl units) | Farnesyl diphosphate + 8 Isopentenyl diphosphate <=> 8 diphosphate(3-) + Undecaprenyl diphosphate | intracellular | 2.5.1.31 | amb2494 or MetaCyc_GJNU_1720_MONOMER or MetaCyc_GJNU_2280_MONOMER or MetaCyc_GJNU_2524_MONOMER or MetaCyc_GJNU_3206_MONOMER | -
MNXR55805_i: (2E,6E)-farnesyl-diphosphate:isopentenyl-diphosphate farnesyltranstransferase (adding 5 isopentenyl units) | Farnesyl diphosphate + 5 Isopentenyl diphosphate <=> 5 diphosphate(3-) + all-trans-Octaprenyl diphosphate | intracellular | 2.5.1.90 | amb2162 | -
MNXR55435_i: trans,trans-Farnesyl-diphosphate:isopentenyl-diphosphate farnesyltranstransferase | Farnesyl diphosphate + Isopentenyl diphosphate <=> diphosphate(3-) + Geranylgeranyl diphosphate | intracellular | 2.5.1.29 | MetaCyc_GJNU_2186_MONOMER or MetaCyc_GJNU_2936_MONOMER | -